One subsystem of OptFlux repository model recon2, a genome-scale metabolic model of an organism that the file does not name: 56 reactions.

1. dolichol diffusion, human (uterus)
   0.1 Dolichol, human uterine homolog [endoplasmic reticulum] ⇌ 0.1 Dolichol, human uterine homolog [cytoplasm]

2. Dolichol kinase, human (uterus)
   0.1 Dolichol, human uterine homolog + CTP → H+ + CDP + 0.1 dolichyl phosphate(2-)  (cytoplasm)

3. dolichol-phosphate mannose flippase (uterus)
   0.1 Dolichyl phosphate D-mannose, human uterine homolog [cytoplasm] → 0.1 Dolichyl phosphate D-mannose, human uterine homolog [endoplasmic reticulum]

4. Dolichol-phosphate phosphohydrolase, human (uterus)
   0.1 Dolichyl phosphate D-mannose, human uterine homolog + 0.1 (alpha-D-Mannosyl)4-beta-D-mannosyl-diacetylchitobiosyldiphosphodolichol, human uterine homolog → 0.1 (alpha-D-Mannosyl)5-beta-D-mannosyl-diacetylchitobiosyldiphosphodolichol, human uterine homolog + H+ + 0.1 dolichyl phosphate(2-)  (endoplasmic reticulum)

5. dolichyl-phosphate-mannose-glycolipid alpha-mannosyltransferase (uterus)
   0.1 dolichyl phosphate(2-) [endoplasmic reticulum] → 0.1 dolichyl phosphate(2-) [cytoplasm]

6. dolichyl-phosphate-mannose-glycolipid alpha-mannosyltransferase (uterus)
   0.1 (alpha-D-Mannosyl)7-beta-D-mannosyl-diacetylchitobiosyldiphosphodolichol, human uterine homolog + 0.1 Dolichyl phosphate D-mannose, human uterine homolog → H+ + 0.1 (alpha-D-Mannosyl)8-beta-D-mannosyl-diacetylchitobiosyldiphosphodolichol, human uterine homolog + 0.1 dolichyl phosphate(2-)  (endoplasmic reticulum)

7. dolichol phosphate flippase (uterus)
   0.1 (alpha-D-Mannosyl)8-beta-D-mannosyl-diacetylchitobiosyldiphosphodolichol, human uterine homolog + 0.1 Dolichyl beta-D-glucosyl phosphate, human uterine homolog → H+ + 0.1 dolichyl phosphate(2-) + 0.1 alpha-D-Glucosyl-(alpha-D-mannosyl)8-beta-D-mannosyl-diacetylchitobiosyldiphosphodolichol, human uterine homolog  (endoplasmic reticulum)

8. g3m8masn transport from endoplasmic reticulum to Golgi apparatus
   (alpha-D-Glucosyl)3-(alpha-D-mannosyl)8-beta-D-mannosyl-diacetylchitobiosyl-L-asparagine (protein) [endoplasmic reticulum] → (alpha-D-Glucosyl)3-(alpha-D-mannosyl)8-beta-D-mannosyl-diacetylchitobiosyl-L-asparagine (protein) [Golgi apparatus]

9. Endomannosidase (glc3man-producing), Golgi apparatus
   H2O + (alpha-D-Glucosyl)3-(alpha-D-mannosyl)8-beta-D-mannosyl-diacetylchitobiosyl-L-asparagine (protein) → (alpha-D-mannosyl)7-beta-D-mannosyl-diacetylchitobiosyl-L-asparagine, isoform A (protein) + glucose-1,2-(2)[glucose-1,3]-mannose oligosaccharide  (Golgi apparatus)

10. m7masnB transport from endoplasmic reticulum to Golgi apparatus
   (alpha-D-mannosyl)7-beta-D-mannosyl-diacetylchitobiosyl-L-asparagine, isoform B (protein) [endoplasmic reticulum] → (alpha-D-mannosyl)7-beta-D-mannosyl-diacetylchitobiosyl-L-asparagine, isoform B (protein) [Golgi apparatus]

11. mannosidase II, endoplasmic reticulum (g1m6masnB1-producing)
   glucosyl-(alpha-D-mannosyl)7-beta-D-mannosyl-diacetylchitobiosyl-L-asparagine, isoform B (protein) + H2O → D-mannose + glucosyl-(alpha-D-mannosyl)6-beta-D-mannosyl-diacetylchitobiosyl-L-asparagine (protein)  (endoplasmic reticulum)

12. g1m6masnB1 endoplasmic reticulum to Golgi transport
   glucosyl-(alpha-D-mannosyl)6-beta-D-mannosyl-diacetylchitobiosyl-L-asparagine (protein) [endoplasmic reticulum] → glucosyl-(alpha-D-mannosyl)6-beta-D-mannosyl-diacetylchitobiosyl-L-asparagine (protein) [Golgi apparatus]

13. Endomannosidase (m5masnB1-producing), Golgi apparatus
   H2O + glucosyl-(alpha-D-mannosyl)6-beta-D-mannosyl-diacetylchitobiosyl-L-asparagine (protein) → (alpha-D-mannosyl)5-beta-D-mannosyl-diacetylchitobiosyl-L-asparagine (protein) + glucose-1,3-mannose oligosaccharide  (Golgi apparatus)

14. farnesyltranstransferase (trans,trans,cis-geranylgeranyl diphosphate-generating), EC 2.5.1.-
   Isopentenyl diphosphate + Farnesyl diphosphate → Diphosphate + 2-cis,6-trans,10-trans-geranylgeranyl diphosphate(3-)  (cytoplasm)

15. geranylgeranyltransferase (liver)
   17.6 Isopentenyl diphosphate + 2-cis,6-trans,10-trans-geranylgeranyl diphosphate(3-) → 17.6 Diphosphate + 0.1 Dehydrodolichol diphosphate, human liver homolog  (cytoplasm)

16. dehydrodolichol diphosphate phosphatase (liver)
   H2O + 0.1 Dehydrodolichol diphosphate, human liver homolog → H+ + 0.1 Dehydrodolichol phosphate, human liver homolog + phosphate  (cytoplasm)

17. dehydrodolichol phosphate phosphatase (liver)
   0.1 Dehydrodolichol phosphate, human liver homolog + H2O → phosphate + 0.1 Dehydrodolichol, human liver homolog  (cytoplasm)

18. dehydrodolichol reductase (liver)
   H+ + NADPH + 0.1 Dehydrodolichol, human liver homolog → NADP+ + 0.1 Dolichol, human liver homolog  (cytoplasm)

19. Dolichol kinase, human (liver)
   0.1 Dolichol, human liver homolog + CTP → 0.1 dolichyl phosphate(2-) + H+ + CDP  (cytoplasm)

20. dolichol diffusion, human (liver)
   0.1 Dolichol, human liver homolog [endoplasmic reticulum] ⇌ 0.1 Dolichol, human liver homolog [cytoplasm]

21. geranylgeranyltransferase (uterus)
   16.5 Isopentenyl diphosphate + 2-cis,6-trans,10-trans-geranylgeranyl diphosphate(3-) → 0.1 Dehydrodolichol diphosphate, human uterine homolog + 16.5 Diphosphate  (cytoplasm)

22. dehydrodolichol diphosphate phosphatase (uterus)
   0.1 Dehydrodolichol diphosphate, human uterine homolog + H2O → H+ + 0.1 Dehydrodolichol phosphate, human uterine homolog + phosphate  (cytoplasm)

23. dehydrodolichol phosphate phosphatase (uterus)
   0.1 Dehydrodolichol phosphate, human uterine homolog + H2O → 0.1 Dehydrodolichol, human uterine homolog + phosphate  (cytoplasm)

24. dehydrodolichol reductase (uterus)
   0.1 Dehydrodolichol, human uterine homolog + H+ + NADPH → NADP+ + 0.1 Dolichol, human uterine homolog  (cytoplasm)

25. g1m7masnC endoplasmic reticulum to Golgi transport
   glucosyl-(alpha-D-mannosyl)7-beta-D-mannosyl-diacetylchitobiosyl-L-asparagine, isoform B (protein) [endoplasmic reticulum] → glucosyl-(alpha-D-mannosyl)7-beta-D-mannosyl-diacetylchitobiosyl-L-asparagine, isoform B (protein) [Golgi apparatus]

26. Endomannosidase (m6masnB2-producing), Golgi apparatus
   H2O + glucosyl-(alpha-D-mannosyl)7-beta-D-mannosyl-diacetylchitobiosyl-L-asparagine, isoform B (protein) → (alpha-D-mannosyl)6-beta-D-mannosyl-diacetylchitobiosyl-L-asparagine (protein) + glucose-1,3-mannose oligosaccharide  (Golgi apparatus)

27. mannosyl-oligosaccharide glucosidase, endoplasmic reticulum
   (alpha-D-Glucosyl)2-(alpha-D-mannosyl)8-beta-D-mannosyl-diacetylchitobiosyl-L-asparagine (protein) + H2O → (alpha-D-Glucosyl)-(alpha-D-mannosyl)8-beta-D-mannosyl-diacetylchitobiosyl-L-asparagine (protein) + D-glucose  (endoplasmic reticulum)

28. g1m8masn transport from endoplasmic reticulum to Golgi apparatus
   (alpha-D-Glucosyl)-(alpha-D-mannosyl)8-beta-D-mannosyl-diacetylchitobiosyl-L-asparagine (protein) [endoplasmic reticulum] → (alpha-D-Glucosyl)-(alpha-D-mannosyl)8-beta-D-mannosyl-diacetylchitobiosyl-L-asparagine (protein) [Golgi apparatus]

29. Endomannosidase (glc1man-producing), Golgi apparatus
   H2O + (alpha-D-Glucosyl)-(alpha-D-mannosyl)8-beta-D-mannosyl-diacetylchitobiosyl-L-asparagine (protein) → (alpha-D-mannosyl)7-beta-D-mannosyl-diacetylchitobiosyl-L-asparagine, isoform A (protein) + glucose-1,3-mannose oligosaccharide  (Golgi apparatus)

30. mannosyl-oligosaccharide glucosidase, endoplasmic reticulum
   (alpha-D-Glucosyl)-(alpha-D-mannosyl)8-beta-D-mannosyl-diacetylchitobiosyl-L-asparagine (protein) + H2O → (alpha-D-mannosyl)8-beta-D-mannosyl-diacetylchitobiosyl-L-asparagine (protein) + D-glucose  (endoplasmic reticulum)

31. m8masn transport from ER to Golgi apparatus
   (alpha-D-mannosyl)8-beta-D-mannosyl-diacetylchitobiosyl-L-asparagine (protein) [endoplasmic reticulum] → (alpha-D-mannosyl)8-beta-D-mannosyl-diacetylchitobiosyl-L-asparagine (protein) [Golgi apparatus]

32. mannosidase II, endoplasmic reticulum (g1m7masnC-producing)
   (alpha-D-Glucosyl)-(alpha-D-mannosyl)8-beta-D-mannosyl-diacetylchitobiosyl-L-asparagine (protein) + H2O → D-mannose + glucosyl-(alpha-D-mannosyl)7-beta-D-mannosyl-diacetylchitobiosyl-L-asparagine, isoform C (protein)  (endoplasmic reticulum)

33. g1m7masnC endoplasmic reticulum to Golgi transport
   glucosyl-(alpha-D-mannosyl)7-beta-D-mannosyl-diacetylchitobiosyl-L-asparagine, isoform C (protein) [endoplasmic reticulum] → glucosyl-(alpha-D-mannosyl)7-beta-D-mannosyl-diacetylchitobiosyl-L-asparagine, isoform C (protein) [Golgi apparatus]

34. Endomannosidase (m6masnC-producing), Golgi apparatus
   H2O + glucosyl-(alpha-D-mannosyl)7-beta-D-mannosyl-diacetylchitobiosyl-L-asparagine, isoform C (protein) → (alpha-D-mannosyl)6-beta-D-mannosyl-diacetylchitobiosyl-L-asparagine (protein) + glucose-1,3-mannose oligosaccharide  (Golgi apparatus)

35. UDP-GlcNAc:N-acetyl-D-glucosaminyl diphosphodolichol N-acetyl-D-glucosaminyltransferase (liver)
   0.1 N-Acetyl-D-glucosaminyldiphosphodolichol, human liver homolog + UDP-N-acetyl-alpha-D-glucosamine(2-) → H+ + UDP + 0.1 N,N'-Diacetylchitobiosyldiphosphodolichol, human liver homolog  (cytoplasm)

36. UDP-GlcNAc:N-acetyl-D-glucosaminyl diphosphodolichol N-acetyl-D-glucosaminyltransferase (uterus)
   0.1 N-Acetyl-D-glucosaminyldiphosphodolichol, human uterine homolog + UDP-N-acetyl-alpha-D-glucosamine(2-) → H+ + UDP + 0.1 N,N'-Diacetylchitobiosyldiphosphodolichol, human uterine homolog  (cytoplasm)

37. Dolichyl beta-D-glucosyl phosphate flippase (uterus)
   0.1 Dolichyl beta-D-glucosyl phosphate, human uterine homolog [cytoplasm] → 0.1 Dolichyl beta-D-glucosyl phosphate, human uterine homolog [endoplasmic reticulum]

38. Dolichyl-beta-D-glucosyl-phosphate dolichylphosphohydrolase (uterus)
   0.1 Dolichyl beta-D-glucosyl phosphate, human uterine homolog + H2O → H+ + 0.1 dolichyl phosphate(2-) + D-glucose  (endoplasmic reticulum)

39. Dolichyl beta-D-glucosyl phosphate flippase (liver)
   0.1 Dolichyl beta-D-glucosyl phosphate, human liver homolog [cytoplasm] → 0.1 Dolichyl beta-D-glucosyl phosphate, human liver homolog [endoplasmic reticulum]

40. Dolichyl-beta-D-glucosyl-phosphate dolichylphosphohydrolase (liver)
   0.1 Dolichyl beta-D-glucosyl phosphate, human liver homolog + H2O → H+ + 0.1 dolichyl phosphate(2-) + D-glucose  (endoplasmic reticulum)

41. dolichyl-phosphate-mannose-glycolipid alpha-mannosyltransferase (liver)
   0.1 dolichyl phosphate(2-) [endoplasmic reticulum] → 0.1 dolichyl phosphate(2-) [cytoplasm]

42. dolichol phosphate flippase (liver)
   0.1 Dolichyl beta-D-glucosyl phosphate, human liver homolog + 0.1 (alpha-D-Mannosyl)8-beta-D-mannosyl-diacetylchitobiosyldiphosphodolichol, human liver homolog → H+ + 0.1 dolichyl phosphate(2-) + 0.1 alpha-D-Glucosyl-(alpha-D-mannosyl)8-beta-D-mannosyl-diacetylchitobiosyldiphosphodolichol, human liver homolog  (endoplasmic reticulum)

43. alpha-1,6-mannosyl-glycoprotein 4-beta-N-acetylglucosaminyltransferase
   ((N-acetyl-D-glucosaminyl)4-(alpha-D-mannosyl)2-beta-D-mannosyl-diacetylchitobiosyl)-L-asparagine (protein) + UDP-N-acetyl-alpha-D-glucosamine(2-) → H+ + UDP(3-) + ((N-acetyl-D-glucosaminyl)5-(alpha-D-mannosyl)2-beta-D-mannosyl-diacetylchitobiosyl)-L-asparagine (protein)  (Golgi apparatus)

44. g2m8masn transport from endoplasmic reticulum to Golgi apparatus
   (alpha-D-Glucosyl)2-(alpha-D-mannosyl)8-beta-D-mannosyl-diacetylchitobiosyl-L-asparagine (protein) [endoplasmic reticulum] → (alpha-D-Glucosyl)2-(alpha-D-mannosyl)8-beta-D-mannosyl-diacetylchitobiosyl-L-asparagine (protein) [Golgi apparatus]

45. Endomannosidase (glc2man-producing), Golgi apparatus
   H2O + (alpha-D-Glucosyl)2-(alpha-D-mannosyl)8-beta-D-mannosyl-diacetylchitobiosyl-L-asparagine (protein) → (2)[glucose-1,3]-mannose oligosaccharide + (alpha-D-mannosyl)7-beta-D-mannosyl-diacetylchitobiosyl-L-asparagine, isoform A (protein)  (Golgi apparatus)

46. dolichol-phosphate mannose flippase (liver)
   0.1 Dolichyl phosphate D-mannose, human liver homolog [cytoplasm] → 0.1 Dolichyl phosphate D-mannose, human liver homolog [endoplasmic reticulum]

47. dolichyl-phosphate-mannose-glycolipid alpha-mannosyltransferase (liver)
   0.1 (alpha-D-Mannosyl)7-beta-D-mannosyl-diacetylchitobiosyldiphosphodolichol, human liver homolog + 0.1 Dolichyl phosphate D-mannose, human liver homolog → H+ + 0.1 dolichyl phosphate(2-) + 0.1 (alpha-D-Mannosyl)8-beta-D-mannosyl-diacetylchitobiosyldiphosphodolichol, human liver homolog  (endoplasmic reticulum)

48. Dolichol-phosphate phosphohydrolase, human (liver)
   0.1 (alpha-D-Mannosyl)4-beta-D-mannosyl-diacetylchitobiosyldiphosphodolichol, human liver homolog + 0.1 Dolichyl phosphate D-mannose, human liver homolog → H+ + 0.1 dolichyl phosphate(2-) + 0.1 (alpha-D-Mannosyl)5-beta-D-mannosyl-diacetylchitobiosyldiphosphodolichol, human liver homolog  (endoplasmic reticulum)

49. Glycolipid 1,6-alpha-D-mannosyltransferase (liver)
   0.1 alpha-D-mannosyl-beta-D-mannosyl-diacylchitobiosyldiphosphodolichol, human liver homolog + GDP-alpha-D-mannose(2-) → H+ + GDP + 0.1 (alpha-D-mannosyl)2-beta-D-mannosyl-diacetylchitobiosyldiphosphodolichol, human liver homolog  (cytoplasm)

50. Glycolipid 1,2-alpha-D-mannosyltransferase (liver)
   0.1 (alpha-D-mannosyl)2-beta-D-mannosyl-diacetylchitobiosyldiphosphodolichol, human liver homolog + GDP-alpha-D-mannose(2-) → H+ + 0.1 (alpha-D-mannosyl)3-beta-D-mannosyl-diacetylchitodiphosphodolichol, human liver homolog + GDP  (cytoplasm)

51. Glycolipid 1,2-alpha-D-mannosyltransferase (liver)
   0.1 (alpha-D-mannosyl)3-beta-D-mannosyl-diacetylchitodiphosphodolichol, human liver homolog + GDP-alpha-D-mannose(2-) → H+ + GDP + 0.1 (alpha-D-Mannosyl)4-beta-D-mannosyl-diacetylchitobiosyldiphosphodolichol, human liver homolog  (cytoplasm)

52. m4mpdol flippase
   (alpha-D-Mannosyl)4-beta-D-mannosyl-diacetylchitobiosyldiphosphodolichol, human liver homolog [cytoplasm] → (alpha-D-Mannosyl)4-beta-D-mannosyl-diacetylchitobiosyldiphosphodolichol, human liver homolog [endoplasmic reticulum]

53. Glycolipid 1,6-alpha-D-mannosyltransferase (uterus)
   0.1 alpha-D-mannosyl-beta-D-mannosyl-diacylchitobiosyldiphosphodolichol, human uterine homolog + GDP-alpha-D-mannose(2-) → 0.1 (alpha-D-mannosyl)2-beta-D-mannosyl-diacetylchitobiosyldiphosphodolichol, human uterine homolog + H+ + GDP  (cytoplasm)

54. Glycolipid 1,2-alpha-D-mannosyltransferase (uterus)
   0.1 (alpha-D-mannosyl)2-beta-D-mannosyl-diacetylchitobiosyldiphosphodolichol, human uterine homolog + GDP-alpha-D-mannose(2-) → H+ + GDP + 0.1 (alpha-D-mannosyl)3-beta-D-mannosyl-diacetylchitodiphosphodolichol, human uterine homolog  (cytoplasm)

55. Glycolipid 1,2-alpha-D-mannosyltransferase (uterus)
   0.1 (alpha-D-mannosyl)3-beta-D-mannosyl-diacetylchitodiphosphodolichol, human uterine homolog + GDP-alpha-D-mannose(2-) → 0.1 (alpha-D-Mannosyl)4-beta-D-mannosyl-diacetylchitobiosyldiphosphodolichol, human uterine homolog + H+ + GDP  (cytoplasm)

56. m4mpdol flippase
   (alpha-D-Mannosyl)4-beta-D-mannosyl-diacetylchitobiosyldiphosphodolichol, human uterine homolog [cytoplasm] → (alpha-D-Mannosyl)4-beta-D-mannosyl-diacetylchitobiosyldiphosphodolichol, human uterine homolog [endoplasmic reticulum]

Subsystem: N-glycan synthesis